Diaphorobacter-nitroreducens (paromita98/RECONSTRUCTION-OF-GENOME-SCALE-METABOLIC-MODEL): ketolysis
Organism: Diaphorobacter nitroreducens
4 reactions and 15 genes.

reaction | equation | compartment | EC | gene rule | PMID
Acetyl-CoA:acetyl-CoA C-acetyltransferase | 2 Acetyl-CoA <-> CoA + Acetoacetyl-CoA | cytosol | 2.3.1.9 | NZ_CP016278_1_1199726_1200907 or NZ_CP016278_1_1257000_1255831 or NZ_CP016278_1_2636002_2634809 or NZ_CP016278_1_3091537_3090332 or NZ_CP016278_1_3112547_3111384 or NZ_CP016278_1_3206280_3207449 or NZ_CP016278_1_3730617_3731780 or NZ_CP016278_1_3777578_3778768 or NZ_CP016278_1_3934413_3935609 or NZ_CP016278_1_685629_686795 or NZ_CP016278_1_824498_825670 | -
succinyl-CoA:acetoacetate CoA-transferase | Succinyl-CoA + Acetoacetate <-> Acetoacetyl-CoA + Succinate | cytosol | 2.8.3.5 | NZ_CP016278_1_1166246_1165614 and NZ_CP016278_1_1166960_1165629 | -
butanoyl-CoA:acetyl-CoA C-butanoyltransferase | Acetyl-CoA + Butyryl-CoA <-> CoA + 3-Oxohexanoyl-CoA | cytosol | 2.3.1.9, 2.3.1.16 | NZ_CP016278_1_1199735_1200904 or NZ_CP016278_1_824498_825670 | -
(R)-3-Hydroxybutanoate:NAD+ oxidoreductase | NAD + (R)-3-Hydroxybutanoate <-> H+ + NADH + Acetoacetate | cytosol | 1.1.1.30 | NZ_CP016278_1_273896_273129 | -

Genes: NZ_CP016278_1_1199726_1200907, NZ_CP016278_1_1257000_1255831, NZ_CP016278_1_2636002_2634809, NZ_CP016278_1_3091537_3090332, NZ_CP016278_1_3112547_3111384, NZ_CP016278_1_3206280_3207449, NZ_CP016278_1_3730617_3731780, NZ_CP016278_1_3777578_3778768, NZ_CP016278_1_3934413_3935609, NZ_CP016278_1_685629_686795, NZ_CP016278_1_824498_825670, NZ_CP016278_1_1166246_1165614, NZ_CP016278_1_1166960_1165629, NZ_CP016278_1_1199735_1200904, NZ_CP016278_1_273896_273129